A KEGG organism pathway
Organism: Sulfolobus acidocaldarius Ron12/I (Prokaryotes > Archaea > Thermoproteota > Sulfolobus)
The steps and any description are KEGG's general ones. This genome's genes are matched to them by orthology.
Only part of this genome's gene assignments is listed here.

[Reaction sequence 1]
(1) UMP <=> UDP. ATP + UMP <=> ADP + UDP (R00158, EC 2.7.4.22). Catalysed by uridylate kinase: pyrH (SacRon12I_06365).
(2) UDP <=> UTP. ATP + UDP <=> ADP + UTP (R00156, EC 2.7.4.6). Catalysed by nucleoside-diphosphate kinase: ndk (SacRon12I_03350).
(3) UTP => CTP. ATP + UTP + Ammonia <=> ADP + Orthophosphate + CTP (R00571, EC 6.3.4.2). Catalysed by CTP synthase: pyrG (SacRon12I_03875). Alternatively: ATP + UTP + L-Glutamine + H2O <=> ADP + Orthophosphate + CTP + L-Glutamate (R00573, EC 6.3.4.2). Catalysed by CTP synthase: pyrG.
(4) CTP <=> CDP. ATP + CDP <=> ADP + CTP (R00570, EC 2.7.4.6). Catalysed by nucleoside-diphosphate kinase: ndk.

[Reaction sequence 2]
(1) ADP => dADP. dADP + Thioredoxin disulfide + H2O <=> Thioredoxin + ADP (R02017, EC 1.17.4.1). Catalysed by ribonucleoside-diphosphate reductase alpha chain: SacRon12I_06590; ribonucleoside-diphosphate reductase beta chain: SacRon12I_05400, SacRon12I_10910, SacRon12I_11030, SacRon12I_11070.
(2) dADP => dATP. ATP + dADP <=> ADP + dATP (R01137, EC 2.7.4.6). Catalysed by nucleoside-diphosphate kinase: ndk.
(3) New starting compound: GDP => dGDP. dGDP + Thioredoxin disulfide + H2O <=> GDP + Thioredoxin (R02019, EC 1.17.4.1). Catalysed by ribonucleoside-diphosphate reductase alpha chain: SacRon12I_06590; ribonucleoside-diphosphate reductase beta chain: SacRon12I_05400, SacRon12I_10910, SacRon12I_11030, SacRon12I_11070.
(4) dGDP => dGTP. ATP + dGDP <=> ADP + dGTP (R01857, EC 2.7.4.6). Catalysed by nucleoside-diphosphate kinase: ndk.
(5) New starting compound: CDP => dCDP. dCDP + Thioredoxin disulfide + H2O <=> Thioredoxin + CDP (R02024, EC 1.17.4.1). Catalysed by ribonucleoside-diphosphate reductase alpha chain: SacRon12I_06590; ribonucleoside-diphosphate reductase beta chain: SacRon12I_05400, SacRon12I_10910, SacRon12I_11030, SacRon12I_11070.
(6) dCDP <=> dCTP. ATP + dCDP <=> ADP + dCTP (R02326, EC 2.7.4.6). Catalysed by nucleoside-diphosphate kinase: ndk.
(7) New starting compound: UDP => dUDP. dUDP + Thioredoxin disulfide + H2O <=> Thioredoxin + UDP (R02018, EC 1.17.4.1). Catalysed by ribonucleoside-diphosphate reductase alpha chain: SacRon12I_06590; ribonucleoside-diphosphate reductase beta chain: SacRon12I_05400, SacRon12I_10910, SacRon12I_11030, SacRon12I_11070.
(8) dUDP <=> dUTP. ATP + dUDP <=> ADP + dUTP (R02331, EC 2.7.4.6). Catalysed by nucleoside-diphosphate kinase: ndk.

[Reaction sequence 3 (genes listed for only part of it)]
(1) L-Glutamine => Carbamoyl phosphate. 2 ATP + L-Glutamine + HCO3- + H2O <=> 2 ADP + Orthophosphate + L-Glutamate + Carbamoyl phosphate (R00575, EC 6.3.5.5). Catalysed by carbamoyl-phosphate synthase large subunit: carB (SacRon12I_07875); carbamoyl-phosphate synthase small subunit: SacRon12I_07870.
(2) Carbamoyl phosphate => N-Carbamoyl-L-aspartate. Carbamoyl phosphate + L-Aspartate <=> Orthophosphate + N-Carbamoyl-L-aspartate (R01397, EC 2.1.3.2). Catalysed by aspartate carbamoyltransferase catalytic subunit: pyrB (SacRon12I_07755); aspartate carbamoyltransferase regulatory subunit: SacRon12I_07750.
(3) N-Carbamoyl-L-aspartate <=> (S)-Dihydroorotate. (S)-Dihydroorotate + H2O <=> N-Carbamoyl-L-aspartate (R01993, EC 3.5.2.3). Catalysed by dihydroorotase: pyrC (SacRon12I_07740).
(4) (S)-Dihydroorotate <=> Orotate. (S)-Dihydroorotate + Fumarate <=> Orotate + Succinate (R01867, EC 1.3.98.1). Catalysed by dihydroorotate dehydrogenase (fumarate): SacRon12I_07735.
(5) Orotate + 5-Phospho-alpha-D-ribose 1-diphosphate <=> Orotidine 5'-phosphate. Orotidine 5'-phosphate + Diphosphate <=> Orotate + 5-Phospho-alpha-D-ribose 1-diphosphate (R01870, EC 2.4.2.10). Catalysed by orotate phosphoribosyltransferase: pyrE (SacRon12I_07760).
(6) Orotidine 5'-phosphate => UMP. Reaction R00965.

[Further reactions]
3-Ureidopropionate => beta-Alanine. 3-Ureidopropionate + H2O <=> beta-Alanine + CO2 + Ammonia (R00905, EC 3.5.1.6). Catalysed by beta-ureidopropionase / N-carbamoyl-L-amino-acid hydrolase: SacRon12I_10630.
(R)-3-Ureidoisobutyrate => (R)-3-Amino-2-methylpropanoate. (R)-3-Ureidoisobutyrate + H2O <=> (R)-3-Amino-2-methylpropanoate + CO2 + Ammonia (R04666, EC 3.5.1.6). Catalysed by beta-ureidopropionase / N-carbamoyl-L-amino-acid hydrolase: SacRon12I_10630.
dTDP <=> dTTP. ATP + dTDP <=> ADP + dTTP (R02093, EC 2.7.4.6). Catalysed by nucleoside-diphosphate kinase: ndk.
Uracil => UMP. UMP + Diphosphate <=> Uracil + 5-Phospho-alpha-D-ribose 1-diphosphate (R00966, EC 2.4.2.9). Catalysed by uracil phosphoribosyltransferase: upp (SacRon12I_03365).
2'-Deoxy-5-hydroxymethylcytidine-5'-diphosphate => 2'-Deoxy-5-hydroxymethylcytidine-5'-triphosphate. 2'-Deoxy-5-hydroxymethylcytidine-5'-diphosphate + ATP <=> 2'-Deoxy-5-hydroxymethylcytidine-5'-triphosphate + ADP (R00139, EC 2.7.4.6). Catalysed by nucleoside-diphosphate kinase: ndk.

The pathway described above: Pyrimidine metabolism - Sulfolobus acidocaldarius Ron12/I
KEGG pathway sacr00240
Class: Metabolism > Nucleotide metabolism

[Modules complete in this genome]
Pyrimidine ribonucleotide biosynthesis, UMP => UDP/UTP,CDP/CTP (M00052)
Deoxyribonucleotide biosynthesis, ADP/GDP/CDP/UDP => dATP/dGTP/dCTP/dUTP (M00053)
